One subsystem of Path2Models BMID000000142099, a genome-scale metabolic model of Ignavibacterium album (strain DSM 19864 / JCM 16511 / NBRC 101810 / Mat9-16): 1 reaction and 1 gene.
The model assigns no subsystems; reactions are grouped by the KEGG pathway of their KEGG reaction, so a group may be only a fragment of its pathway. Arrows are two-way because the pipeline did not curate directions.

- H(+) + GDP-alpha-D-mannose + Dolichyl phosphate ⇌ Dolichyl phosphate D-mannose + GDP(2-) in the intracellular. GDPmannose:dolichyl-phosphate O-beta-D-mannosyltransferase (EC 2.4.1.83), encoded by IALB_0745.

Subsystem: N-Glycan biosynthesis